SRR22360832_bin.28 (ParkinsonLab/Chicken_microbiome): PWY-6151-GS
Organism: an organism or community that the file does not name
3 reactions and 2 genes.

reaction | equation | compartment | EC | gene rule | PMID
rxn00126_c0: ATP:L-methionine S-adenosyltransferase | H2O + ATP + L-Methionine -> H+ + Phosphate + PPi + S-Adenosyl-L-methionine | cytosol | 2.5.1.6, 2.4.2.13 | k141_118501_16736_15585 | -
rxn16206_c0: 5-methyltetrahydropteroyltri-L-glutamate:L-selenohomocysteine Se-methyltransferase | 5-Methyltetrahydropteroyltri-L-glutamate + Selenohomocysteine <-> Selenomethionine + Tetrahydropteroyltri-L-glutamate | cytosol | 2.1.1.13 | k141_162689_3425_5044 | -
rxn03264_c0: ATP:L-selenomethione S-adenosyltransferase | H2O + ATP + Selenomethionine -> H+ + Phosphate + PPi + Se-Adenosylselenomethionine | cytosol | 2.5.1.6, 2.4.2.13 | k141_118501_16736_15585 | -